One subsystem of 1496.3127.PATRIC.KEGGprot.bhi (csbl/cdifficile_diet_interactions), a genome-scale metabolic model of an organism or community that the file does not name: 8 reactions and 10 genes.
The model file names no subsystems; reactions are grouped by the subsystem or pathway that their identifiers have in BiGG, VMH, KEGG or MetaCyc, so a group may be only a fragment of its pathway.
Identifiers like cdc:CD196_2070 are KEGG genes, often of other species, which seem to stand in for this genome's matching genes.

reaction | equation | compartment | EC | gene rule | PMID
Chloroacetaldehyde:NAD+ oxidoreductase | 2-Chloroethanal + H2O + NAD <-> Chloroacetic acid + NADH + 2 H+ | cytosol | 1.2.1.-, 1.2.1.3 | cdc:CD196_2070 | -
cis-3-Chloro-2-propene-1-ol:NAD+ oxidoreductase | cis-3-Chloro-2-propene-1-ol + NAD <-> NADH + H+ + cis-3-Chloroallyl aldehyde | cytosol | 1.1.1.1 | toc:Toce_0214 or cdc:CD196_2753 or cdc:CD196_0353 or pfu:PF0075 or pdc:CDIF630_03291 | -
rxn06890 | cis-3-Chloroallyl aldehyde + H2O -> cis-3-Chloroacrylic acid + 3 H+ | cytosol | 1.2.1.3 | cdc:CD196_2070 | -
Reduced Ferredoxin:Acetylene Oxidoreductase (Atp-Hydrolysing) | Ethyne + H2O + ATP + H+ + Reducedferredoxin <-> Ethylene + ADP + Phosphate + Oxidizedferredoxin | cytosol | 1.18.6.1 | mzi:HWN40_01995 or metf:CFE53_03355 | -
Formaldehyde dehydrogenase | Formaldehyde + H2O + NAD <-> NADH + Formate + 2 H+ | cytosol | 1.2.1.46 | malk:MalAC0309_0109 | -
rxn03790 | PCE + H+ <-> TCE + Cl- | cytosol | 1.97.1.8 | shal:SHALO_1495 | -
rxn03792 | TCE + H+ <-> cis-1,2-Dichloroethene + Cl- | cytosol | 1.97.1.8 | shal:SHALO_1495 | -
rxn03791 | H+ + TCE <-> trans-1,2-Dichloroethene + Cl- | cytosol | 1.97.1.8 | shal:SHALO_1495 | -

Genes: cdc:CD196_2070, toc:Toce_0214, cdc:CD196_2753, cdc:CD196_0353, pfu:PF0075, pdc:CDIF630_03291, mzi:HWN40_01995, metf:CFE53_03355, malk:MalAC0309_0109, shal:SHALO_1495

Subsystem: Chloroalkane and chloroalkene degradation